Gut microbiome atlas model msp_0225: Starch and sucrose metabolism
Organism: Alistipes obesi (metagenomic species pangenome msp_0225)
19 reactions.
The model file names no subsystems; reactions are grouped by the subsystem or pathway that their identifiers have in BiGG, VMH, KEGG or MetaCyc, so a group may be only a fragment of its pathway.

1. beta-D-Glucoside glucohydrolase, EC 3.2.1.21
   H2O + CELB => 2 beta-D-Glucose  (cytosol)

2. 1,4-beta-D-Glucan glucohydrolase, EC 3.2.1.74, 3.2.1.21
   H2O + CELB => 2 D-Glucose  (cytosol)

3. Amylomaltase (maltotriose), EC 2.4.1.25
   Maltose + Amylotriose <=> D-Glucose + Maltotetraose  (cytosol)

4. Amylomaltase (maltotetraose), EC 2.4.1.25
   Maltose + Maltotetraose <=> D-Glucose + Maltopentaose  (cytosol)

5. Amylomaltase (maltopentaose), EC 2.4.1.25
   Maltose + Maltopentaose <=> D-Glucose + Maltohexaose  (cytosol)

6. beta-D-Glucose 1-phosphate 1,6-phosphomutase, EC 5.4.2.6
   beta-D-Glucose 1-phosphate <=> beta-D-Glucose 6-phosphate  (cytosol)

7. Protein-N(pai)-phosphohistidine:sugar N(pai)-phosphotransferase, EC 2.7.1.69
   H+ + Sucrose + Protein N-pros-phosphohistidine => 6-Phosphosucrose + Protein histidine  (cytosol)

8. Sucrose 6-phosphate fructohydrolase, EC 3.2.1.26
   H2O + 6-Phosphosucrose => D-glucose-6-phosphate + D-Fructose  (cytosol)

9. Dextrin 6-alpha-D-glucanohydrolase, EC 3.2.1.33
   H2O + Starch => D-Glucose + Amylose  (cytosol)

10. 1,4-alpha-D-Glucan:orthophosphate alpha-D-glucosyltransferase, EC 2.4.1.1
   Phosphate + H+ + Starch <=> Glucose-1-phosphate + Amylose  (cytosol)

11. ATP:alpha-D-glucose-1-phosphate adenyltransferase, EC 2.7.7.27
   ATP + Glucose-1-phosphate <=> PPi + ADPglucose  (cytosol)

12. D-Glucoside glucohydrolase, EC 3.2.1.21
   H2O + D-Glucoside => D-Glucose + ROH  (cytosol)

13. 1,4-alpha-D-Glucan maltohydrolase, EC 3.2.1.2
   Starch => 4 D-Glucose + Maltose  (cytosol)

14. alpha-D-Glucoside glucohydrolase, EC 3.2.1.20
   H2O + Maltose => 2 D-Glucose  (cytosol)

15. Maltose alpha-D-glucosylmutase, EC 5.4.99.16
   Maltose <=> TRHL  (cytosol)

16. alpha,alpha-Trehalose glucohydrolase, EC 3.2.1.28
   H2O + TRHL => 2 D-Glucose  (cytosol)

17. rxn11965, EC 2.7.1.69
   H+ + TRHL + Protein N-pros-phosphohistidine => Trehalose 6-phosphate + Protein histidine  (cytosol)

18. Trehalose-6-phosphate phosphohydrolase, EC 3.1.3.12
   H2O + Trehalose 6-phosphate => Phosphate + H+ + TRHL  (cytosol)

19. Protein-N(pai)-phosphohistidine:sugar N(pai)-phosphotransferase, EC 2.7.1.69
   H+ + Maltose + Protein N-pros-phosphohistidine => maltose-6-phosphate + Protein histidine  (cytosol)